# Nitrogen cycle - Vibrio iocasae
KEGG pathway vic01310
Organism: Vibrio iocasae (Prokaryotes > Bacteria > other Gammaproteobacteria > Vibrio)
Derived from the reference map by orthology, which does not show that the pathway is active here.
Only part of this genome's gene assignments is listed here.
Class: Pathway map

This map is essentially the same as map00910 Nitrogen metabolism, but an emphasis here is how chemical compounds are transformed as a biogeochemical cycle and how different microorganisms are involved in specific transformation processes represented by KEGG module M numbers. They include: nitrogen fixation of converting atmospheric nitrogen to ammonia by diazotrophs, such as Rhizobium and Klebsiella, nitrification or oxidation of ammonia to nitrite and nitrate by denitrifying bacteria, such as Nitrosospira, denitrification or reduction of nitrate ultimately to molecular nitrogen by denitrifying bacteria, such as Pseudomonas, dissimilatory nitrate reduction from nitrate to ammonia by many bacteria including Enterobacteria, and annamox or anaerobic ammonium oxidation for conversion of nitrite and ammonium ion directly to molecular nitrogen by certain Planctomycetota. In the nitrogen cycle, eukaryotes are involved only in the energy-consuming assimilatory nitrate reduction. More details of organism groups responsible for each transformation step can be viewed from Taxonomy mapping.

Dissimilatory nitrate reduction, nitrate => ammonia (module M00530, complete in this genome):
1. Nitrate => Nitrite. Nitrite + Acceptor + H2O <=> Nitrate + Reduced acceptor (R00798, EC 1.7.99.-). Catalysed by assimilatory nitrate reductase catalytic subunit: SNR28_05710; nitrate reductase (cytochrome): napA (SNR28_07825). Alternatively: 2 Ferrocytochrome + Nitrate <=> 2 Ferricytochrome + Nitrite + H2O (R03071, EC 1.9.6.1). Catalysed by nitrate reductase (cytochrome): napA.
2. Nitrite => Ammonia. Ammonia + 3 NAD+ + 2 H2O <=> Nitrite + 3 NADH + 3 H+ (R00787, EC 1.7.1.15). Catalysed by nitrite reductase (NADH) small subunit: nirD (SNR28_02440), nirD (SNR28_05725). Alternatively: Ammonia + 2 H2O + 6 Ferricytochrome c <=> Nitrite + 6 Ferrocytochrome c + 6 H+ (R05712, EC 1.7.2.2). Catalysed by nitrite reductase (cytochrome c-552): nrfA (SNR28_18940).

Further reactions:
  Nitrous oxide => Nitrogen. Nitrogen + 2 Ferricytochrome c + H2O <=> Nitrous oxide + 2 Ferrocytochrome c + 2 H+ (R02804, EC 1.7.2.4). Catalysed by nitrous-oxide reductase: nosZ (SNR28_00670).

Modules complete in this genome:
  Dissimilatory nitrate reduction, nitrate => ammonia (M00530)
